Arginine and proline metabolism in Homo sapiens
Subsystem of Generic genome-scale metabolic model of Homo sapiens (QuantitativeBiology/ai-hackathon-humangem), a genome-scale metabolic model of Homo sapiens. It holds 98 reactions and 56 genes.

- 2,3-diketo-5-methylthiopentyl-1-phosphate + H2O + O2 => 4-methylthio-2-oxobutanoic acid + formate + 2 H+ + Pi in the cytosol. 2, 3-Diketo-5-Methylthio-1-Phosphopentane Degradation Reaction, no gene assigned. PMID 2543672.
- D-proline + FAD => 1-pyrroline-2-carboxylate + FADH2 + H+ in the peroxisome. D-Proline Oxidase, Perixosomal (EC 1.4.3.3), encoded by DAO. PMID 16141519.
- H2O + N4-acetylaminobutanal + NAD+ => 4-acetamidobutanoate + 2 H+ + NADH in the mitochondria. N4-Acetylaminobutanal:NAD+ Oxidoreductase, Mitochondrial (EC 1.2.1.88), encoded by ALDH2 or ALDH1B1 or ALDH4A1.
- AKG + O2 + proline => CO2 + succinate + trans-4-hydroxy-L-proline in the endoplasmic reticulum. prolyl 4-hydroxylase (AKG) (EC 1.14.11.2), encoded by (P4HA1 and P4HB) or (P4HA2 and P4HB). PMID 12714038, 2543975, 3034602.
- arginine + 2 NADPH + 2 O2 => citrulline + 2 H2O + 2 NADP+ + NO in the cytosol. L-Arginine, NADPH:Oxygen Oxidoreductase (Nitric-Oxide-Forming) (EC 1.14.13.39), encoded by NOS2 or NOS1 or NOS3. PMID 11125020, 7515853.
- citrulline + H+ + Pi <=> carbamoyl-phosphate + ornithine in the mitochondria. Carbamoyl-phosphate:L-ornithine carbamoyltransferase (EC 2.1.3.3), encoded by OTC. PMID 12788037, 893420.
- AKG + ornithine <=> glutamate + L-glutamate 5-semialdehyde in the mitochondria. L-Ornithine:2-oxo-acid aminotransferase (EC 2.6.1.13), encoded by OAT. PMID 11465067, 3816496, 6819292.
- glutamate + 2 H+ + NADH <=> H2O + L-glutamate 5-semialdehyde + NAD+ in the mitochondria. L-glutamate gamma-semialdehyde:NAD+ oxidoreductase (EC 1.2.1.88), encoded by ALDH4A1. PMID 1286669, 2211729.
- 1-pyrroline-5-carboxylate + H+ + H2O <=> L-glutamate 5-semialdehyde in the mitochondria. 1-pyrroline-5-carboxylate hydration (spontaneous), no gene assigned. PMID 1286669, 2211729, 8621661.
- ATP + glutamate => ADP + glutamyl-5-phosphate in the mitochondria. ATP:L-glutamate 5-phosphotransferase (EC 2.7.2.11), encoded by ALDH18A1. PMID 10736367, 8761662.
- glutamyl-5-phosphate + H+ + NADPH => L-glutamate 5-semialdehyde + NADP+ + Pi in the mitochondria. L-glutamate-5-semialdehyde:NADP+ 5-oxidoreductase (phosphorylating) (EC 1.2.1.41), encoded by ALDH18A1. PMID 10736367, 8761662.
- acetyl-CoA + glutamate => CoA + H+ + N-acetyl-L-glutamate in the mitochondria. acetyl-CoA:L-glutamate N-acetyltransferase (EC 2.3.1.1), encoded by NAGS.
- arginine + H2O => ornithine + urea in the cytosol. L-Arginine amidinohydrolase (EC 3.5.3.1), encoded by ARG1. PMID 12055339, 3583682, 743206, 9144563.
- H+ + ornithine => CO2 + putrescine in the cytosol. L-ornithine carboxy-lyase (putrescine-forming) (EC 4.1.1.17), encoded by ODC1. PMID 10623504, 15670771, 6853503, 8608396.
- putrescine + S-adenosylmethioninamine => 5-methylthioadenosine + H+ + spermidine in the cytosol. S-adenosylmethioninamine:putrescine 3-aminopropyltransferase (EC 2.5.1.16), encoded by SRM. PMID 2730590, 3109311.
- 5-methylthioadenosine + Pi => adenine + methylthioribose-1p in the cytosol. S-methyl-5'-thioadenosine:phosphate S-methyl-5-thio-alpha-D-ribosyl-transferase (EC 2.4.2.28), encoded by MTAP. PMID 1903946, 415762, 5378381, 7732755.
- S-adenosylmethioninamine + spermidine => 5-methylthioadenosine + H+ + spermine in the cytosol. S-adenosylmethioninamine:spermidine 3-aminopropyltransferase (EC 2.5.1.16, 2.5.1.22), encoded by SMS or SRM. PMID 2730590, 3109311.
- CoA + H+ + N1-acetylspermine <=> acetyl-CoA + spermine in the cytosol. diamine N-acetyltransferase (N1-acetylspermine) (EC 2.3.1.57), encoded by SAT1 or SAT2. PMID 10978316.
- CoA + H+ + N1-acetylspermidine <=> acetyl-CoA + spermidine in the cytosol. diamine N-acetyltransferase (N1-acetylspermidine) (EC 2.3.1.57), encoded by SAT1 or SAT2. PMID 10978316.
- CoA + H+ + N8-acetylspermidine <=> acetyl-CoA + spermidine in the cytosol. N8-acetylspermidine to spermidine conversion, no gene assigned.
- CoA + H+ + N1,N12-diacetylspermine <=> acetyl-CoA + N1-acetylspermine in the cytosol. N1,N12-diacetylspermine to N1-acetylspermine conversion, no gene assigned.
- CoA + H+ + N1,N8-diacetylspermidine <=> acetyl-CoA + N1-acetylspermidine in the cytosol. N1,N8-diacetylspermidine to N1-acetylspermidine conversion, no gene assigned.
- acetyl-CoA + putrescine => CoA + H+ + N-acetylputrescine in the cytosol. acetyl-CoA:putrescine N-acetyltransferase (EC 2.3.1.57), encoded by SAT1 or SAT2.
- H2O + N-acetylputrescine + O2 => H+ + H2O2 + N4-acetylaminobutanal + NH3 in the cytosol. N-Acetylputrescine:oxygen oxidoreductase(deaminating)(flavin-containing) (EC 1.4.3.4), encoded by AOC1 or MAOB or AOC3 or AOC2 or MAOA.
- H2O + N4-acetylaminobutanal + NAD+ => 4-acetamidobutanoate + 2 H+ + NADH in the cytosol. N4-Acetylaminobutanal:NAD+ oxidoreductase (EC 1.2.1.3), encoded by ALDH3A2 or ALDH2 or ALDH1B1 or ALDH9A1 or ALDH7A1.
- H2O + N1-acetylspermidine + O2 => acetamidopropanal + H2O2 + putrescine in the cytosol. N1-acetylspermidine:oxygen oxidoreductase (3-acetamidopropanal-forming) (EC 1.5.3.13, 1.5.3.16), encoded by SMOX or PAOX. PMID 11454677, 9359869, 11454677, 9359869, 9359869, 11454677, 11454677, 9359869, 9359869, 11454677, 11454677, 9359869, 11454677, 9359869, 11454677, 9359869, 9359869, 11454677, 11454677, 9359869.
- H2O + O2 + putrescine => 4-aminobutanal + H+ + H2O2 + NH3 in the cytosol. Putrescine:oxygen oxidoreductase (deaminating) (EC 1.4.3.22), encoded by AOC1 or AOC2.
- H2O + N1-acetylspermine + O2 => acetamidopropanal + H2O2 + spermidine in the cytosol. N1-acetylspermine:oxygen oxidoreductase (3-acetamidopropanal-forming) (EC 1.5.3.13, 1.5.3.16), encoded by SMOX or PAOX. PMID 11454677, 9359869, 9359869, 11454677, 11454677, 9359869, 11454677, 9359869, 11454677, 9359869, 11454677, 9359869, 9359869, 11454677, 11454677, 9359869, 9359869, 11454677, 11454677, 9359869.
- H2O + O2 + spermidine => H+ + H2O2 + NH3 + spermidine monoaldehyde 1 in the cytosol. primary-amine oxidase (spermidine) (EC 1.4.3.21, 1.4.3.22), encoded by AOC1 or AOC3 or AOC2. PMID 10047787, 7040832.
- H2O + O2 + spermidine monoaldehyde 1 => H+ + H2O2 + NH3 + spermidine dialdehyde in the cytosol. primary-amine oxidase (spermidine monoaldehyde 1) (EC 1.4.3.21, 1.4.3.22), encoded by AOC1 or AOC3 or AOC2. PMID 7040832, 10047787.
- H2O + NAD+ + spermidine monoaldehyde 1 => 2 H+ + NADH + putreanine in the cytosol. fatty acyl-CoA reductase (spermidine monoaldehyde 1) (EC 1.2.1.-), encoded by FAR1. PMID 7040832, 10047787.
- H2O + O2 + spermidine => H+ + H2O2 + NH3 + spermidine monoaldehyde 2 in the cytosol. primary-amine oxidase (spermidine) (EC 1.4.3.21, 1.4.3.22), encoded by AOC1 or AOC3 or AOC2. PMID 7040832, 10047787.
- H2O + O2 + spermidine monoaldehyde 2 => H+ + H2O2 + NH3 + spermidine dialdehyde in the cytosol. primary-amine oxidase (spermidine monoaldehyde 2) (EC 1.4.3.21, 1.4.3.22), encoded by AOC1 or AOC3 or AOC2. PMID 10047787, 7040832.
- H2O + NAD+ + spermidine monoaldehyde 2 => 2 H+ + isoputreanine + NADH in the cytosol. spermidine monoaldehyde 2 oxidation (EC 1.2.1.-), encoded by ALDH8A1 or FAR1. PMID 7040832, 10047787.
- dehydrospermidine + H+ + NADH <=> NAD+ + spermidine in the cytosol. spermidine:NAD+ oxidoreductase (EC 2.5.1.46), encoded by DHPS. PMID 9188485, 9188485, 9188485, 9188485.
- 1,3-diaminopropane + deoxyhypusine <=> lysine + spermidine in the cytosol. deoxyhypusine synthase (1,3-diaminopropane) (EC 2.5.1.46), encoded by DHPS. PMID 9188485, 9188485, 9188485, 9188485.
- H2O + O2 + spermine => H+ + H2O2 + NH3 + spermine monoaldehyde in the cytosol. primary-amine oxidase (spermine) (EC 1.4.3.21, 1.4.3.22), encoded by AOC1 or AOC3 or AOC2. PMID 7040832, 10047787.
- H2O + O2 + spermine monoaldehyde => H+ + H2O2 + NH3 + spermine dialdehyde in the cytosol. primary-amine oxidase (spermine monoaldehyde) (EC 1.4.3.21, 1.4.3.22), encoded by AOC1 or AOC3 or AOC2. PMID 10047787, 7040832.
- 2 H+ + NADH + spermic acid 1 <=> H2O + NAD+ + spermine monoaldehyde in the cytosol. spermic acid 1 reduction (EC 1.2.1.-), encoded by ALDH8A1 or FAR1. PMID 10047787, 7040832.
- H2O + N-acetylornithine <=> acetate + ornithine in the cytosol. N2-Acetyl-L-ornithine amidohydrolase (EC 3.5.1.14), encoded by ACY1.
- 1-pyrroline-5-carboxylate + H+ + H2O <=> L-glutamate 5-semialdehyde in the cytosol. 1-pyrroline-5-carboxylate hydration (spontaneous), no gene assigned.
- arginine + H2O => citrulline + H+ + NH3 in the cytosol. L-Arginine iminohydrolase (EC 3.5.3.6), no gene assigned.
- 1-pyrroline-5-carboxylate + 2 H+ + NADPH => NADP+ + proline in the cytosol. L-Proline:NADP+ 5-oxidoreductase (EC 1.5.1.2), encoded by PYCR3 or PYCR2. PMID 12514185, 2722838, 3768405, 6250440.
- AKG + O2 + proline => CO2 + succinate + trans-4-hydroxy-L-proline in the cytosol. L-Proline,2-oxoglutarate:oxygen oxidoreductase (4-hydroxylating) (EC 1.14.11.2), encoded by P4HA2 or P4HA1 or P4HA3.
- NAD+ + trans-4-hydroxy-L-proline => 2 H+ + L-1-pyrroline-3-hydroxy-5-carboxylate + NADH in the cytosol. trans-4-Hydroxy-L-proline:NAD+ 5-oxidoreductase (EC 1.5.1.2), encoded by PYCR3 or PYCR2 or PYCR1. PMID 12514185, 3768405, 6250440, 675382.
- NADP+ + trans-4-hydroxy-L-proline => 2 H+ + L-1-pyrroline-3-hydroxy-5-carboxylate + NADPH in the cytosol. trans-4-Hydroxy-L-proline:NADP+ 5-oxidoreductase (EC 1.5.1.2), encoded by PYCR3 or PYCR2 or PYCR1. PMID 12514185, 3768405, 6250440, 675382.
- 1-pyrroline-5-carboxylate + 2 H+ + NADH => NAD+ + proline in the cytosol. L-Proline:NAD+ 5-oxidoreductase (EC 1.5.1.2), encoded by PYCR3 or PYCR2. PMID 12376638, 12514185, 16730026, 3768405, 6250440, 9003320.
- CO2 + H2O <=> H+ + HCO3- in the mitochondria. carbonate hydro-lyase (carbon-dioxide-forming) (EC 4.2.1.1), encoded by CA5B or CA5A.
- H+ + SAM => CO2 + S-adenosylmethioninamine in the cytosol. adenosylmethionine decarboxylase (SAM) (EC 4.1.1.50), encoded by AMD1. PMID 1764068.
- arginine + H+ + NADPH + O2 <=> H2O + N-(omega)-hydroxyarginine + NADP+ in the cytosol. L-arginine,NADPH:oxygen oxidoreductase (N-(omega)-hydroxyarginine-forming) (EC 1.14.13.39), encoded by NOS2 or NOS1 or NOS3. PMID 11125020, 7515853.
- 2 N-(omega)-hydroxyarginine + NADPH + 2 O2 => 2 citrulline + H+ + 2 H2O + NADP+ + 2 NO in the cytosol. N-(omega)-Hydroxyarginine,NADPH:oxygen oxidoreductase (nitric-oxide-forming) (EC 1.14.13.39), encoded by NOS2 or NOS1 or NOS3.
- arginine + H+ => agmatine + CO2 in the mitochondria. L-arginine carboxy-lyase (agmatine-forming) (EC 4.1.1.19), no gene assigned. PMID 10800966, 14738999.
- agmatine + H2O => putrescine + urea in the mitochondria. Agmatine amidinohydrolase (EC 3.5.3.11), encoded by AGMAT. PMID 11804860, 14648699.
- H+ + ornithine => CO2 + putrescine in the extracellular. L-ornithine carboxy-lyase (putrescine-forming) (EC 4.1.1.17), encoded by ODC1. PMID 10623504, 15670771, 6853503, 8608396.
- H2O + O2 + putrescine => 4-aminobutanal + H+ + H2O2 + NH3 in the extracellular. Putrescine:oxygen oxidoreductase (deaminating) (EC 1.4.3.10, 1.4.3.21, 1.4.3.22), encoded by AOC1 or AOC3 or AOC2. PMID 12072962, 15795708, 17006978, 6403048.
- creatine + H+ + SAH <=> guanidinoacetate + SAM in the cytosol. S-Adenosyl-L-methionine:guanidinoacetate N-methyltransferase (EC 2.1.1.2), encoded by GAMT. PMID 11165387, 12969151, 13192118, 15465786, 8547310.
- H2O + O2 + spermine => H+ + H2O2 + NH3 + spermine monoaldehyde in the extracellular. primary-amine oxidase (spermine) (EC 1.4.3.21, 1.4.3.22), encoded by AOC1 or AOC3 or AOC2. PMID 7040832, 10047787.
- H2O + O2 + spermine monoaldehyde => H+ + H2O2 + NH3 + spermine dialdehyde in the extracellular. primary-amine oxidase (spermine monoaldehyde) (EC 1.4.3.21, 1.4.3.22), encoded by AOC1 or AOC3 or AOC2. PMID 10047787, 7040832.
- H2O + O2 + spermidine => H+ + H2O2 + NH3 + spermidine monoaldehyde 1 in the extracellular. primary-amine oxidase (spermidine) (EC 1.4.3.21, 1.4.3.22), encoded by AOC1 or AOC3 or AOC2. PMID 10047787, 7040832.
- H2O + O2 + spermidine monoaldehyde 1 => H+ + H2O2 + NH3 + spermidine dialdehyde in the extracellular. primary-amine oxidase (spermidine monoaldehyde 1) (EC 1.4.3.21, 1.4.3.22), encoded by AOC1 or AOC3 or AOC2. PMID 7040832, 10047787.
- H2O + O2 + spermidine => H+ + H2O2 + NH3 + spermidine monoaldehyde 2 in the extracellular. primary-amine oxidase (spermidine) (EC 1.4.3.21, 1.4.3.22), encoded by AOC1 or AOC3 or AOC2. PMID 7040832, 10047787.
- H2O + O2 + spermidine monoaldehyde 2 => H+ + H2O2 + NH3 + spermidine dialdehyde in the extracellular. primary-amine oxidase (spermidine monoaldehyde 2) (EC 1.4.3.21, 1.4.3.22), encoded by AOC1 or AOC3 or AOC2. PMID 10047787, 7040832.
- 1-pyrroline + H2O <=> 4-aminobutanal in the mitochondria. 4-aminobutanal to 1-pyrroline conversion, no gene assigned. PMID 7040832, 10047787.
- 4-aminobutanal + H2O + NADP+ => 4-aminobutyrate + 2 H+ + NADPH in the mitochondria. 4-Aminobutyraldehyde:NAD+ oxidoreductase (EC 1.2.1.3), encoded by ALDH3A2 or ALDH2 or ALDH1B1 or ALDH9A1 or ALDH7A1. PMID 10467734, 11790142, 4817964, 8155713, 8645224, 8786138.
- CoA + H+ + N1,N12-diacetylspermine <=> acetyl-CoA + N1-acetylspermine in the peroxisome. N1,N12-diacetylspermine to N1-acetylspermine conversion, no gene assigned.
- CoA + H+ + N1-acetylspermine <=> acetyl-CoA + spermine in the peroxisome. diamine N-acetyltransferase (N1-acetylspermine) (EC 2.3.1.57), encoded by SAT1 or SAT2. PMID 10978316.
- CoA + H+ + N1-acetylspermidine <=> acetyl-CoA + spermidine in the peroxisome. diamine N-acetyltransferase (N1-acetylspermidine) (EC 2.3.1.57), encoded by SAT1 or SAT2. PMID 10978316.
- FAD + H2O + spermidine => FADH2 + H+ + NH3 + spermidine monoaldehyde 1 in the peroxisome. primary-amine oxidase (spermidine) (EC 1.4.3.21, 1.4.3.22), encoded by AOC1 or AOC3 or AOC2. PMID 10047787, 7040832.
- FAD + H2O + spermidine monoaldehyde 1 => FADH2 + H+ + NH3 + spermidine dialdehyde in the peroxisome. primary-amine oxidase (spermidine monoaldehyde 1) (EC 1.4.3.21, 1.4.3.22), encoded by AOC1 or AOC3 or AOC2. PMID 7040832, 10047787.
- FAD + H2O + spermidine => FADH2 + H+ + NH3 + spermidine monoaldehyde 2 in the peroxisome. primary-amine oxidase (spermidine) (EC 1.4.3.21, 1.4.3.22), encoded by AOC1 or AOC3 or AOC2. PMID 7040832, 10047787.
- FAD + H2O + spermidine monoaldehyde 2 => FADH2 + H+ + NH3 + spermidine dialdehyde in the peroxisome. primary-amine oxidase (spermidine monoaldehyde 2) (EC 1.4.3.21, 1.4.3.22), encoded by AOC1 or AOC3 or AOC2. PMID 10047787, 7040832.
- FAD + H2O + spermine => FADH2 + H+ + NH3 + spermine monoaldehyde in the peroxisome. primary-amine oxidase (spermine) (EC 1.4.3.21, 1.4.3.22), encoded by AOC1 or AOC3 or AOC2. PMID 7040832, 10047787.
- FAD + H2O + spermine monoaldehyde => FADH2 + H+ + NH3 + spermine dialdehyde in the peroxisome. primary-amine oxidase (spermine monoaldehyde) (EC 1.4.3.21, 1.4.3.22), encoded by AOC1 or AOC3 or AOC2. PMID 10047787, 7040832.
- FAD + H2O + N1-acetylspermine => acetamidopropanal + FADH2 + spermidine in the peroxisome. N1-acetylspermine:oxygen oxidoreductase (3-acetamidopropanal-forming) (EC 1.5.3.13, 1.5.3.16), encoded by SMOX or PAOX. PMID 11454677, 9359869, 9359869, 11454677, 11454677, 9359869, 11454677, 9359869, 11454677, 9359869, 11454677, 9359869, 9359869, 11454677, 11454677, 9359869, 9359869, 11454677, 11454677, 9359869.
- H2O + N1,N12-diacetylspermine + O2 => acetamidopropanal + H2O2 + N1-acetylspermidine in the cytosol. N(1)-acetylpolyamine oxidase (N1,N12-diacetylspermine) (EC 1.5.3.13, 1.5.3.16), encoded by SMOX or PAOX. PMID 11454677, 9359869, 9359869, 9359869, 11454677, 9359869, 11454677, 11454677, 9359869, 9359869, 11454677, 9359869, 11454677, 11454677, 9359869, 11454677, 9359869, 11454677, 9359869, 11454677.
- FAD + H2O + N1,N12-diacetylspermine => acetamidopropanal + FADH2 + N1-acetylspermidine in the peroxisome. N(1)-acetylpolyamine oxidase (N1,N12-diacetylspermine) (EC 1.5.3.13, 1.5.3.16), encoded by SMOX or PAOX. PMID 11454677, 9359869, 9359869, 9359869, 11454677, 9359869, 11454677, 11454677, 9359869, 9359869, 11454677, 9359869, 11454677, 11454677, 9359869, 11454677, 9359869, 11454677, 9359869, 11454677.
- FAD + H2O + N1-acetylspermidine => acetamidopropanal + FADH2 + putrescine in the peroxisome. N1-acetylspermidine:oxygen oxidoreductase (3-acetamidopropanal-forming) (EC 1.5.3.13, 1.5.3.16), encoded by SMOX or PAOX. PMID 11454677, 9359869, 11454677, 9359869, 9359869, 11454677, 11454677, 9359869, 9359869, 11454677, 11454677, 9359869, 11454677, 9359869, 11454677, 9359869, 9359869, 11454677, 11454677, 9359869.
- 1,3-diaminopropane + 1-pyrroline <=> dehydrospermidine in the cytosol. deoxyhypusine synthase (1,3-diaminopropane) (EC 2.5.1.46), encoded by DHPS. PMID 9188485, 9188485, 9188485, 9188485.
- arginine + H2O => ornithine + urea in the mitochondria. L-Arginine amidinohydrolase (EC 3.5.3.1), encoded by ARG2.
- ADP + creatine-phosphate + H+ <=> ATP + creatine in the mitochondria. creatine kinase (creatine-phosphate) (EC 2.7.3.2), encoded by CKM or CKMT2 or CKB or CKMT1A or CKMT1B.
- creatine-phosphate => creatinine + Pi in the cytosol. creatine-phosphate to creatinine conversion, no gene assigned.
- FAD + sarcosine + THF => 5,10-methylene-THF + FADH2 + glycine in the mitochondria. sarcosine dehydrogenase (sarcosine) (EC 1.5.8.3), encoded by SARDH.
- D-proline + O2 => 1-pyrroline-2-carboxylate + H+ + H2O2 in the cytosol. D-Proline:oxygen oxidoreductase (EC 1.4.3.3), encoded by DAO.
- AKG + L-erythro-4-hydroxyglutamate => 4-hydroxy-2-oxoglutarate + glutamate in the cytosol. L-Erythro-4-Hydroxyglutamate:2-Oxoglutarate Aminotransferase (EC 2.6.1.1), encoded by GOT1. PMID 13948827.
- 1-pyrroline-5-carboxylate + 2 H+ + NADH => NAD+ + proline in the mitochondria. L-Proline:NAD+ 5-oxidoreductase (EC 1.5.1.2), encoded by PYCR2 or PYCR1.
- proline + ubiquinone => 1-pyrroline-5-carboxylate + H+ + ubiquinol in the mitochondria. L-proline:ubiquinone oxidoreductase (EC 1.5.5.2), encoded by PRODH. PMID 18506409, 28990412.
- 1-pyrroline-5-carboxylate + 2 H+ + NADPH => NADP+ + proline in the mitochondria. L-Proline:NADP+ 5-oxidoreductase (EC 1.5.1.2), encoded by PYCR2 or PYCR1.
- AKG + O2 + proline => CO2 + succinate + trans-4-hydroxy-L-proline in the mitochondria. L-Proline,2-oxoglutarate:oxygen oxidoreductase (4-hydroxylating) (EC 1.14.11.2), encoded by P4HA2 or P4HA1 or P4HA3.
- NAD+ + trans-4-hydroxy-L-proline => 2 H+ + L-1-pyrroline-3-hydroxy-5-carboxylate + NADH in the mitochondria. trans-4-Hydroxy-L-proline:NAD+ 5-oxidoreductase (EC 1.5.1.2), encoded by PYCR3 or PYCR2 or PYCR1. PMID 12514185, 3768405, 6250440, 675382.
- 2 H2O + L-1-pyrroline-3-hydroxy-5-carboxylate + NAD+ => H+ + L-erythro-4-hydroxyglutamate + NADH in the mitochondria. L-1-pyrroline-3-hydroxy-5-carboxylate:NAD+ oxidoreductase (EC 1.2.1.88), encoded by ALDH4A1. PMID 1286669, 15535970, 2211729.
- AKG + L-erythro-4-hydroxyglutamate => 4-hydroxy-2-oxoglutarate + glutamate in the mitochondria. L-erythro-4-hydroxyglutamate:2-oxoglutarate aminotransferase (EC 2.6.1.1, 2.6.1.23), encoded by GOT1 or GOT2.
- 4-hydroxy-2-oxoglutarate => glyoxalate + pyruvate in the mitochondria. 4-hydroxy-2-oxoglutarate glyoxylate-lyase (pyruvate-forming) (EC 4.1.3.16), encoded by HOGA1.
- 2 H+ + L-erythro-4-hydroxyglutamate + NADH <=> H2O + L-4-hydroxyglutamate semialdehyde + NAD+ in the mitochondria. L-erythro-4-Hydroxyglutamate:NAD+ oxidoreductase (EC 1.2.1.88), encoded by ALDH4A1.
- H+ + H2O + L-1-pyrroline-3-hydroxy-5-carboxylate <=> L-4-hydroxyglutamate semialdehyde in the mitochondria. L-1-pyrroline-3-hydroxy-5-carboxylate hydration (spontaneous), no gene assigned.
- L-erythro-4-hydroxyglutamate + OAA => 4-hydroxy-2-oxoglutarate + aspartate in the mitochondria. D-aspartate:2-oxoglutarate aminotransferase (EC 2.6.1.21), encoded by GOT2.
- 2 H2O + L-1-pyrroline-3-hydroxy-5-carboxylate + NADP+ => H+ + L-erythro-4-hydroxyglutamate + NADPH in the mitochondria. L-1-pyrroline-3-hydroxy-5-carboxylate:NADP+ oxidoreductase (EC 1.2.1.88), encoded by ALDH4A1. PMID 1286669, 2211729.
- NADP+ + trans-4-hydroxy-L-proline => 2 H+ + L-1-pyrroline-3-hydroxy-5-carboxylate + NADPH in the mitochondria. trans-4-Hydroxy-L-proline:NADP+ 5-oxidoreductase (EC 1.5.1.2), encoded by PYCR3 or PYCR2 or PYCR1. PMID 12514185, 3768405, 6250440, 675382.
- trans-4-hydroxy-L-proline + ubiquinone => H+ + L-1-pyrroline-3-hydroxy-5-carboxylate + ubiquinol in the mitochondria. trans-4-Hydroxy-L-proline:ubiquinone oxidoreductase (EC 1.5.5.3), encoded by PRODH2. PMID 25697095.

Genes: DAO, ALDH2, ALDH1B1, ALDH4A1, P4HA1, P4HB, P4HA2, NOS2, NOS1, NOS3, OAT, OTC, ARG1, PYCR3, PYCR2, PYCR1, PRODH, ALDH18A1, CA5B, CA5A, AMD1, SRM, SMS, ODC1, AOC1, AOC3, AOC2, AGMAT, GAMT, ALDH3A2, ALDH9A1, ALDH7A1, P4HA3, GOT1, GOT2, HOGA1, MTAP, SAT1, SAT2, FAR1, ALDH8A1, SMOX, PAOX, DHPS, NAGS, ACY1, ARG2, CKM, CKMT2, CKB, CKMT1A, CKMT1B, SARDH, MAOB, MAOA, PRODH2